One subsystem of AGORA2 Bacillus cereus VD021, a genome-scale metabolic model of Bacillus cereus VD021, version 2.01: 4 reactions and 8 genes.

- D-Glycero-D-manno-heptose 1,7-bisphosphate + H2O => D-Glycero-D-manno-heptose 1-phosphate + phosphate in the cytosol. D-glycero-D-manno-heptose 1,7-bisphosphate phosphatase (EC 3.1.3.82, 3.1.3.83), encoded by IIC_RS23545 or IIC_RS17550.
- ADP-L-glycero-D-manno-heptose + glucosyl-glucosyl-galactosyl-glucosyl-inner core oligosaccharide lipid A => ADP + core oligosaccharide lipid A + H+ in the cytosol. heptosyltransferase IV (LPS core synthesis) (EC 2.4.1.56), encoded by IIC_RS07520 or IIC_RS07550.
- CTP + 3-Deoxy-D-manno-2-octulosonate => CMP-3-deoxy-D-manno-octulosonate + Diphosphate in the cytosol. 3-deoxy-manno-octulosonate cytidylyltransferase (EC 2.7.7.38), encoded by IIC_RS03185 or IIC_RS22365 or WP_002088171.1.
- dTDP-4-dehydro-6-deoxy-L-mannose(2-) + H+ + NADPH <=> dTDP-L-rhamnose + NADP+ in the cytosol. dTDP-4-dehydrorhamnose reductase, reversible (EC 1.1.1.133), encoded by IIC_RS11455 or IIC_RS11455.

Subsystem: Lipopolysaccharide biosynthesis